Inorganic Ion Transport and Metabolism in Fusobacterium animalis 7_1
Subsystem of KBase model GCF_000158275.2, a genome-scale metabolic model of Fusobacterium animalis 7_1. It holds 5 reactions and 3 genes.
The model file names no subsystems; reactions are grouped by the subsystem or pathway that their identifiers have in BiGG, VMH, KEGG or MetaCyc, so a group may be only a fragment of its pathway.

1. Cadmium-translocating P-type ATPase, EC 3.6.3.3, 3.6.3.46, 3.A.3.-.-
   H2O [cytosol] + ATP [cytosol] + Cd2+ [cytosol] → ADP [cytosol] + Phosphate [cytosol] + H+ [cytosol] + Cd2+ [extracellular space]
   Genes: FSDG_RS06455 and FSDG_RS01215

2. iron (II) transport via ABC system
   H2O [cytosol] + ATP [cytosol] + Fe2+ [extracellular space] → ADP [cytosol] + Phosphate [cytosol] + H+ [cytosol] + Fe2+ [cytosol]
   Genes: FSDG_RS03150

3. ATP phosphohydrolase (ferric-ion-transporting), EC 3.6.3.30, 7.2.2.e
   H2O [cytosol] + ATP [cytosol] + fe3 [extracellular space] → ADP [cytosol] + Phosphate [cytosol] + H+ [cytosol] + fe3 [cytosol]

4. Mercury (Hg+2) ABC transporter
   H2O [cytosol] + ATP [cytosol] + Hg2+ [cytosol] → ADP [cytosol] + Phosphate [cytosol] + H+ [cytosol] + Hg2+ [extracellular space]
   Genes: FSDG_RS06455 and FSDG_RS01215

5. Hydrogen sulfide oxidation
   Sulfate + H+ → 2 O2 + H2S  (cytosol)

Genes: FSDG_RS06455, FSDG_RS01215, FSDG_RS03150